EMBL GEMs Intestinimonas butyriciproducens AF211, a genome-scale metabolic model of Intestinimonas butyriciproducens AF211: subsystems with one or two reactions
The model file names no subsystems; reactions are grouped by the subsystem or pathway that their identifiers have in BiGG, VMH, KEGG or MetaCyc, so a group may be only a fragment of its pathway.

Benzoate degradation
- CoA + 3-Oxoadipyl-CoA → Acetyl-CoA + Succinyl-CoA in the cytosol. 3-oxoadipyl-CoA thiolase (EC 2.3.1.174), encoded by WP_033118289.1 or WP_033118481.1.

Aminosugars metabolism
- N-Acetyl-D-glucosamine 6-phosphate ⇌ N-Acetyl-D-glucosamine 1-phosphate in the cytosol. Phosphoacetylglucosamine mutase (EC 5.4.2.3), encoded by WP_033116679.1.

Nucleotides
- DAMP + DATP ⇌ 2 DADP in the cytosol. Adenylate kinase (d form), encoded by SRB521_RS14180.

IMP Biosynthesis
- 5-amino-1-(5-phospho-D-ribosyl)imidazole + CO2 ⇌ 5-amino-1-(5-phospho-D-ribosyl)imidazole-4-carboxylate + H+ in the cytosol. Phosphoribosylaminoimidazole carboxylase (EC 4.1.1.21), encoded by WP_058117991.1.

Glycerolipid metabolism
- D-Glyceraldehyde + H+ + NADPH → Glycerol + NADP+ in the cytosol. Alcohol dehydrogenase  glycerol  NADP (EC 1.1.1.72), encoded by WP_058117573.1 or WP_058118343.1.
- D-Glyceraldehyde + H2O + NAD+ → (R)-Glycerate + 2 H+ + NADH in the cytosol. D-Glyceraldehyde dehydrogenase (EC 1.2.1.3), encoded by WP_082636114.1.

Purine metabolism
- Allantoin [extracellular space] + H+ [extracellular space] ⇌ Allantoin [cytosol] + H+ [cytosol]. Allantoin transport in via proton symport, no gene assigned.

Carbohydrates and related molecules
- L-Arabinose + H+ + NADPH ⇌ NADP+ + L Arabinitol in the cytosol. Arabinose reductase (EC 1.1.1.2, 1.1.1.21), encoded by WP_058117572.1.
- 2-Methylcitrate ⇌ Methylisocitrate in the cytosol. Methyl cis aconitase, no gene assigned.

ATP-driven transport
- ATP [cytosol] + H2O [cytosol] + L-Arginine [extracellular space] → ADP [cytosol] + L-Arginine [cytosol] + H+ [cytosol] + Phosphate [cytosol]. L-arginine transport via ABC system (EC 3.6.3.21), encoded by WP_033118064.1 and SRB521_RS00830 and WP_058116879.1.
- ATP [cytosol] + H2O [cytosol] + L-Threonine [extracellular space] → ADP [cytosol] + H+ [cytosol] + Phosphate [cytosol] + L-Threonine [cytosol]. L-threonine transport via ABC system, encoded by SRB521_RS15010 and WP_058116865.1 and WP_058116866.1 and SRB521_RS14990 and SRB521_RS15000.

Alternate Carbon and Nitrogen source, Amines and Polyamines Metabolism
- Betaine aldehyde + H2O + NADP+ → Glycine betaine + 2 H+ + NADPH in the cytosol. Betaine-aldehyde dehydrogenase (EC 1.2.1.8), no gene assigned.

Starch and sucrose metabolism
- H2O + Cellobiose → 2 D-Glucose in the cytosol. Beta-glucosidase (EC 3.2.1.74), encoded by WP_082636005.1.
- H2O + Maltose → 2 D-Glucose in the cytosol. Alpha glucosidase (EC 3.2.1.20), encoded by WP_058117563.1.

Cellulose Metabolism
- Phosphate + Cellobiose ⇌ D-Glucose 1-phosphate + D-Glucose in the cytosol. Cellobiose phosphorylase (EC 2.4.1.20), encoded by WP_082636028.1.

Other function
- Choline + FAD → Betaine aldehyde + FADH2 in the cytosol. Choline dehydrogenase  FAD dependent (EC 1.1.99.1), encoded by WP_058117001.1.

Phenylacetyl-CoA pathway
- CoA + 2 H2O + 1,2-Dihydroxy-1,2-dihydrophenylacetyl-CoA → (3S)-3-Hydroxyadipyl-CoA + Acetyl-CoA + H+ + H2 in the cytosol. 1,2-Dihydroxy-1,2-dihydrophenylacetyl-CoA Hydratase/Isomerase/Ketothiolase complex, encoded by SRB521_RS12490 and WP_033118481.1 and WP_058118144.1.

Phosphate and sulfur
- O2 + Flavin mononucleotide reduced + Isethionate → FMN + Glycolaldehyde + H+ + H2O + Sulfite in the cytosol. FMN dependent monooxygenase  isethionate, no gene assigned.

Membrane bioenergetics
- FMN + H+ + NADPH → NADP+ + Flavin mononucleotide reduced in the cytosol. FMN reductase  NADPH dependent, encoded by WP_058118459.1.

Photosynthesis
- H+ + NADP+ + 2 Reduced ferredoxin ⇌ NADPH + 2 Oxidized ferredoxin in the cytosol. Ferredoxin---NADP+ reductase (EC 1.18.1.2), no gene assigned.
- H+ + NADPH + 0.5 O2 → H2O + NADP+ in the cytosol. Mehler reaction (EC 1.6.3.2), encoded by WP_058117484.1.

Putative Transporters
- D-Galactarate [extracellular space] + H+ [extracellular space] ⇌ D-Galactarate [cytosol] + H+ [cytosol]. D-galactarte transport via proton symport, reversible, no gene assigned.
- 4-Aminobutanoate [cytosol] + L-Glutamate [extracellular space] ⇌ L-Glutamate [cytosol] + 4-Aminobutanoate [extracellular space]. 4-aminobutyrate/glutamate antiport, no gene assigned.

Galactose metabolism
- Alpha-D-Galactose 1-phosphate + H+ + UTP ⇌ Diphosphate + UDPgalactose in the cytosol. Galactose 1 phosphate uridylyltransferase (EC 2.7.7.64), encoded by WP_058117543.1.

Glycine, serine and threonine metabolism
- Glycine + H+ + Lipoylprotein → CO2 + S Aminomethyldihydrolipoylprotein in the cytosol. Glycine-cleavage complex (EC 1.4.4.2), encoded by WP_033117816.1 and WP_058117402.1.

One carbon pool by folate
- 5,6,7,8-Tetrahydrofolate + S Aminomethyldihydrolipoylprotein → 5,10-Methylenetetrahydrofolate + Ammonium + Dihydrolipolprotein in the cytosol. Glycine cleavage complex (EC 2.1.2.10), encoded by WP_033117814.1.

Mannan Metabolism
- 5 H2O + Glucomannan (n=6 repeat units, glc beta-1,4 man) → 2 D-Glucose + 4 D-Mannose in the cytosol. Hydrolysis of glucomannan, no gene assigned.

Glyoxylate and dicarboxylate metabolism
- Glycolate + O2 → Glyoxylate + Hydrogen peroxide in the cytosol. Glycolate oxidase (EC 1.1.3.15), encoded by WP_033118555.1.

Nitrite metabolism
- 2 H+ + NADH + Hydroxylamine → H2O + NAD+ + Ammonium in the cytosol. Hydroxylamine reductase (EC 1.7.99.1), encoded by WP_058118154.1 or WP_058118731.1.
- Nitrate + Reduced thioredoxin → H2O + Nitrite + Oxidized thioredoxin in the cytosol. NTRARz, encoded by WP_033116464.1.

Transport, Outer Membrane
- 4-Hydroxyphenylacetate [extracellular space] ⇌ 4-Hydroxyphenylacetate [periplasm]. 4-hydroxyphenylacetate transport via diffusion (extracellular to periplasm), no gene assigned.

ICIT transport
- H+ [extracellular space] + Isocitrate [extracellular space] ⇌ H+ [cytosol] + Isocitrate [cytosol]. Isocitrate transport inout via proton symport, encoded by WP_058118307.1.

Fructose and mannose metabolism
- GTP + H+ + D-Mannose 1-phosphate → GDP-D-mannose + Diphosphate in the cytosol. Mannose 1 phosphate guanylyltransferase (EC 2.7.7.13), encoded by WP_058118425.1.
- NAD+ + D-Sorbitol → D-Fructose + H+ + NADH in the cytosol. D sorbitol dehydrogenase  D fructose producing (EC 1.1.1.15), no gene assigned.

Polyprenyl Metabolism
- 2-C-methyl-D-erythritol 2,4-cyclodiphosphate + H+ → 1-hydroxy-2-methyl-2-(E)-butenyl 4-diphosphate + H2O in the cytosol. 2C-methyl-D-erythritol 2,4 cyclodiphosphate dehydratase, encoded by WP_033117216.1.

Nicotinate and nicotinamide metabolism
- H+ + Nicotinate + 5-Phospho-alpha-D-ribose 1-diphosphate → Nicotinate D-ribonucleotide + Diphosphate in the cytosol. NAPRTase (EC 2.4.2.11), encoded by WP_033118342.1.

Biomass and maintenance functions
- ATP + H2O → ADP + H+ + Phosphate in the cytosol. Nucleoside-triphosphatase (ATP) (EC 3.6.4.9), encoded by WP_033116716.1 or WP_033118099.1 or WP_081959861.1.
- ATP + H2O → ADP + H+ + Phosphate in the cytosol. ATP maintenance requirement (EC 3.6.1.15, 3.6.1.3, 3.6.1.5), spontaneous (no gene).

Nitrate Reduction Pathway
- 5 H+ + Nitrite + 2 Ferredoxin (reduced form 4:2) → H2O + 2 Ferredoxin (oxidized form 4:2) + Hydroxylamine in the cytosol. Nitrite Reductase (hydroxylamine forming), no gene assigned.

Folate biosynthesis
- Chorismate + Ammonium → 4-amino-4-deoxychorismate + H2O in the cytosol. PABB (EC 2.6.1.85), no gene assigned.

TCA cycle
- ATP + Bicarbonate + Pyruvate → ADP + H+ + Oxaloacetate + Phosphate in the cytosol. Pyruvate carboxylase (EC 6.4.1.1), encoded by WP_058118105.1 or WP_082636001.1.
- NAD+ + Dihydrolipoamide → H+ + NADH + Lipoamide in the cytosol. Pyruvate dehydrogenase (dihydrolipoamide dehydrogenase) reversible (EC 1.8.1.4), encoded by WP_058117403.1.

Gluconeogenesis
- H+ + Pyruvate + Lipoamide → CO2 + S-Acetyldihydrolipoamide in the cytosol. Pyruvate dehydrogenase (lipoamide) (EC 1.2.4.1), no gene assigned.
- CoA + S-Acetyldihydrolipoamide ⇌ Acetyl-CoA + Dihydrolipoamide in the cytosol. Pyruvate dehydrogenase (dihydrolipoamide) reversible (EC 2.3.1.12), no gene assigned.

Phenylalanine metabolism
- H2 + O2 + Phenylacetyl-CoA → 1,2-Dihydroxy-1,2-dihydrophenylacetyl-CoA in the cytosol. Phenylacetyl-CoA oxygenase/reductase, no gene assigned.

Fatty Acid Metabolism
- H2O + Phosphatidylethanolamine (dihexadecanoyl, n-C16:0) → 2-Acyl-sn-glycero-3-phosphoethanolamine (n-C16:0) + H+ + Hexadecanoate (n-C16:0) in the cytosol. PLIPA1E160 (EC 3.1.1.32), no gene assigned.
- H2O + Phosphatidylethanolamine (dioctadecanoyl, n-C18:0) → 2-Acyl-sn-glycero-3-phosphoethanolamine (n-C18:0) + H+ + Octadecanoate (n-C18:0) in the cytosol. PLIPA1E180 (EC 3.1.1.32), no gene assigned.

Respiration
- ATP + Diphosphate → ADP + Inorganic triphosphate in the cytosol. Polyphosphate kinase, encoded by pap or WP_058118768.1.
- ATP + Phosphate → ADP + Diphosphate in the cytosol. Polyphosphate kinase, encoded by pap.

Vitamin B6 metabolism
- O2 + Pyridoxine → Hydrogen peroxide + Pyridoxal in the cytosol. Pyridoxine oxidase (EC 1.4.3.5), encoded by WP_058117962.1.

Raffinose Metabolism
- H2O + Raffinose → D-Fructose + Melibiose in the cytosol. Raffinose hydrolyzing enzyme (EC 3.2.1.26), encoded by SRB521_RS09030.

Secondary transporters
- H+ [extracellular space] + D-Sorbitol [extracellular space] → H+ [cytosol] + D-Sorbitol [cytosol]. D sorbitol transport in via proton symport, encoded by WP_058117159.1.

Cofactor Metabolism
- Fe2+ + Sirohydrochlorin 2 → 2 H+ + Siroheme in the cytosol. SHCHF2, encoded by WP_058117644.1.

Glycogen and sucrose metabolism
- D-Fructose 6-phosphate + UDPglucose → H+ + Sucrose 6-phosphate + UDP in the cytosol. Sucrose phosphate synthase (EC 2.4.1.14), no gene assigned.

SUCC transport
- ATP [cytosol] + H2O [cytosol] + Succinate [extracellular space] → ADP [cytosol] + H+ [cytosol] + Phosphate [cytosol] + Succinate [cytosol]. Succinate transport via ABC system, encoded by WP_058116962.1.

SUC transport
- ATP [cytosol] + H2O [cytosol] + Sucrose [extracellular space] → ADP [cytosol] + H+ [cytosol] + Phosphate [cytosol] + Sucrose [cytosol]. Sucrose transport in via ABC transport, no gene assigned.

Sulfur metabolism
- 5 H+ + 3 NADPH + Sulfite → 3 H2O + Hydrogen sulfide + 3 NADP+ in the cytosol. Sulfite reductase (NADPH2) (EC 1.8.1.2), no gene assigned.

Glycine, serine, alanine, and threonine metabolism
- L-Allo-threonine → Acetaldehyde + Glycine in the cytosol. L-allo-Threonine Aldolase (EC 4.1.2.5), encoded by WP_058117940.1.
- L-Threonine → Acetaldehyde + Glycine in the cytosol. Threonine aldolase (EC 4.1.2.5), encoded by WP_058117315.1 or WP_058117940.1.

Nucleotide interconversion
- DUMP + Reduced FMN + 5,10-Methylenetetrahydrofolate → DTMP + FMN + 5,6,7,8-Tetrahydrofolate in the cytosol. TMDSf (EC 2.1.1.45), no gene assigned.

Tryptophan metabolism
- 2-Oxoglutarate + L-Tryptophan ⇌ L-Glutamate + Indolepyruvate in the cytosol. Tryptophan transaminase (EC 2.6.1.27), encoded by WP_033119227.1 or WP_058117281.1 or WP_058117394.1.

Aminosugar metabolism
- H2O + UDP-N-acetyl-D-glucosamine → N-Acetyl-D-mannosamine + H+ + UDP in the cytosol. UDP-N-acetyl-D-glucosamine 2-epimerase (Hydrolysis) (EC 5.1.3.7), encoded by WP_058117946.1.